KBase model GCF_000011705.1: Reactions with no subsystem (part 2 of 2)
Organism: Burkholderia mallei ATCC 23344
227 reactions and 229 genes.

- NADH + H+ + 4-methyl-trans-hex-2-enoyl-ACP -> NAD + 4-methyl-hexanoyl-ACP in the cytosol. 4-methyl-trans-hex-2-enoyl-ACP:NAD+ oxidoreductase (A-specific) (EC 1.3.1.0), encoded by BMA1608 and BMAA1403.
- Malonyl-acyl-carrierprotein- + 4-methyl-hexanoyl-ACP -> CO2 + ACP + 6-methyl-3-oxo-octanoyl-ACP in the cytosol. 4-methyl-hexanoyl-ACP:malonyl-[acyl-carrier-protein] C-acyltransferase (decarboxylating) (EC 2.3.1.0), encoded by BMA0534 and BMA2880 and BMA2878 and BMAA1218 and BMA0530.
- NADPH + H+ + 6-methyl-3-oxo-octanoyl-ACP <-> NADP + 6-methyl-3-hydroxy-octanoyl-ACP in the cytosol. 6-methyl-3-oxo-octanoyl-ACP:NADP+ oxidoreductase (EC 1.1.1.0), encoded by BMA0532.
- 6-methyl-3-hydroxy-octanoyl-ACP -> H2O + 6-methyl-trans-oct-2-enoyl-ACP in the cytosol. 6-methyl-3-hydroxy-octanoyl-ACP hydro-lyase (EC 4.2.1.0), no gene assigned.
- NADH + H+ + 6-methyl-trans-oct-2-enoyl-ACP -> NAD + 6-methyl-octanoyl-ACP in the cytosol. 6-methyl-trans-oct-2-enoyl-ACP:NAD+ oxidoreductase (A-specific) (EC 1.3.1.0), encoded by BMA1608 and BMAA1403.
- Malonyl-acyl-carrierprotein- + 6-methyl-octanoyl-ACP -> CO2 + ACP + 8-methyl-3-oxo-decanoyl-ACP in the cytosol. 6-methyl-octanoyl-ACP:malonyl-[acyl-carrier-protein] C-acyltransferase (decarboxylating) (EC 2.3.1.0), encoded by BMA0534 and BMA2880 and BMA2878 and BMAA1218 and BMA0530.
- NADPH + H+ + 8-methyl-3-oxo-decanoyl-ACP <-> NADP + 8-methyl-3-hydroxy-decanoyl-ACP in the cytosol. 8-methyl-3-oxo-decanoyl-ACP:NADP+ oxidoreductase (EC 1.1.1.0), encoded by BMA0532.
- 8-methyl-3-hydroxy-decanoyl-ACP -> H2O + 8-methyl-trans-dec-2-enoyl-ACP in the cytosol. 8-methyl-3-hydroxy-decanoyl-ACP hydro-lyase (EC 4.2.1.0), no gene assigned.
- NADH + H+ + 8-methyl-trans-dec-2-enoyl-ACP -> NAD + 8-methyl-decanoyl-ACP in the cytosol. 8-methyl-trans-dec-2-enoyl-ACP:NAD+ oxidoreductase (A-specific) (EC 1.3.1.0), encoded by BMA1608 and BMAA1403.
- Malonyl-acyl-carrierprotein- + 8-methyl-decanoyl-ACP -> CO2 + ACP + 10-methyl-3-oxo-dodecanoyl-ACP in the cytosol. 8-methyl-decanoyl-ACP:malonyl-[acyl-carrier-protein] C-acyltransferase (decarboxylating) (EC 2.3.1.0), encoded by BMA0534 and BMA2880 and BMA2878 and BMAA1218 and BMA0530.
- NADPH + H+ + 10-methyl-3-oxo-dodecanoyl-ACP <-> NADP + 10-methyl-3-hydroxy-dodecanoyl-ACP in the cytosol. 10-methyl-3-oxo-dodecanoyl-ACP:NADP+ oxidoreductase (EC 1.1.1.0), encoded by BMA0532.
- 10-methyl-3-hydroxy-dodecanoyl-ACP -> H2O + 10-methyl-trans-dodec-2-enoyl-ACP in the cytosol. 10-methyl-3-hydroxy-dodecanoyl-ACP hydro-lyase (EC 4.2.1.0), no gene assigned.
- NADH + H+ + 10-methyl-trans-dodec-2-enoyl-ACP -> NAD + 10-methyl-dodecanoyl-ACP in the cytosol. 10-methyl-trans-dodec-2-enoyl-ACP:NAD+ oxidoreductase (A-specific) (EC 1.3.1.0), encoded by BMA1608 and BMAA1403.
- Malonyl-acyl-carrierprotein- + 10-methyl-dodecanoyl-ACP -> CO2 + ACP + 12-methyl-3-oxo-tetra-decanoyl-ACP in the cytosol. 10-methyl-dodecanoyl-ACP:malonyl-[acyl-carrier-protein] C-acyltransferase (decarboxylating) (EC 2.3.1.0), encoded by BMA0534 and BMA2880 and BMA2878 and BMAA1218 and BMA0530.
- NADPH + H+ + 12-methyl-3-oxo-tetra-decanoyl-ACP <-> NADP + 12-methyl-3-hydroxy-tetra-decanoyl-ACP in the cytosol. 12-methyl-3-oxo-tetra-decanoyl-ACP:NADP+ oxidoreductase (EC 1.1.1.0), encoded by BMA0532.
- 12-methyl-3-hydroxy-tetra-decanoyl-ACP -> H2O + 12-methyl-trans-tetra-dec-2-enoyl-ACP in the cytosol. 12-methyl-3-hydroxy-tetra-decanoyl-ACP hydro-lyase (EC 4.2.1.0), no gene assigned.
- NADH + H+ + 12-methyl-trans-tetra-dec-2-enoyl-ACP -> NAD + 12-methyl-tetra-decanoyl-ACP in the cytosol. 12-methyl-trans-tetra-dec-2-enoyl-ACP:NAD+ oxidoreductase (A-specific) (EC 1.3.1.0), encoded by BMA1608 and BMAA1403.
- Malonyl-acyl-carrierprotein- + 12-methyl-tetra-decanoyl-ACP -> CO2 + ACP + 14-methyl-3-oxo-hexa-decanoyl-ACP in the cytosol. 12-methyl-tetra-decanoyl-ACP:malonyl-[acyl-carrier-protein] C-acyltransferase (decarboxylating) (EC 2.3.1.0), encoded by BMA0534 and BMA2880 and BMA2878 and BMAA1218 and BMA0530.
- NADPH + H+ + 14-methyl-3-oxo-hexa-decanoyl-ACP <-> NADP + 14-methyl-3-hydroxy-hexa-decanoyl-ACP in the cytosol. 14-methyl-3-oxo-hexa-decanoyl-ACP:NADP+ oxidoreductase (EC 1.1.1.0), encoded by BMA0532.
- 14-methyl-3-hydroxy-hexa-decanoyl-ACP -> H2O + 14-methyl-trans-hexa-dec-2-enoyl-ACP in the cytosol. 14-methyl-3-hydroxy-hexa-decanoyl-ACP hydro-lyase (EC 4.2.1.0), no gene assigned.
- NADH + H+ + 14-methyl-trans-hexa-dec-2-enoyl-ACP -> NAD + 14-methyl-hexa-decanoyl-ACP in the cytosol. 14-methyl-trans-hexa-dec-2-enoyl-ACP:NAD+ oxidoreductase (A-specific) (EC 1.3.1.0), encoded by BMA1608 and BMAA1403.
- 24 UDP-N-acetylglucosamine + Anteisoheptadecanoyllipoteichoic acid (n=24), linked, unsubstituted <-> 24 UDP + Anteisoheptadecanoyllipoteichoic acid (n=24), linked, N-acetyl-D-glucosamine in the cytosol. anteisoheptadecanoyl-lipoteichoic acid synthesis (n=24), linked, N-acetylglucosamine substituted (EC 2.7.8.-), encoded by BMA2196 and BMA1977.
- Citrate <-> Isocitrate in the cytosol. citrate hydroxymutase (EC 4.2.1.3), encoded by BMAA1755.
- H2O + Cyanate -> Carbamate in the cytosol. carbamate hydro-lyase (EC 4.2.1.104), encoded by BMA2466.
- -> DNA replication in the cytosol. DNA replication, encoded by BMA0002 and BMA2963 and BMA2208 and BMA0003 and BMA2451 and BMA1563 and BMA3093 and BMAA0338 and BMA2209 and BMA1066 and BMA0928 and BMA0435 and BMA1591 and BMA1913 and BMA1361 and BMA0001 and BMA1560 and BMA1424 and BMA0703.
- Isopentenyldiphosphate + all-trans-Heptaprenyl diphosphate -> PPi + H+ + Farnesylfarnesylgeraniol in the cytosol. rxn12008 (EC 2.5.1.-), encoded by BMA2524.
- H2O + gly-asp-L <-> Glycine + L-Aspartate in the cytosol. aminopeptidase (EC 3.4.13.18), encoded by (BMA1556 and BMA1618) or BMA0672 or BMA0466 or BMAA0973 or BMAA0973.
- H2O + Gly-Phe <-> Glycine + L-Phenylalanine in the cytosol. Gly-Phe aminopeptidase (EC 3.4.11.2), encoded by (BMA1556 and BMA1618) or BMA0672 or BMA0466 or BMAA0973 or BMAA0973.
- H2O + L-alanylglycine <-> Glycine + L-Alanine in the cytosol. aminopeptidase (EC 3.4.13.18), encoded by (BMA1556 and BMA1618) or BMA0672 or BMA0466 or BMAA0973 or BMAA0973.
- H2O + Gly-Tyr <-> Glycine + L-Tyrosine in the cytosol. Gly-Try aminopeptidase (EC 3.4.11.2), encoded by (BMA1556 and BMA1618) or BMA0672 or BMA0466 or BMAA0973 or BMAA0973.
- H2O + Gly-Gln <-> Glycine + L-Glutamine in the cytosol. aminopeptidase (EC 3.4.13.18), encoded by (BMA1556 and BMA1618) or BMA0672 or BMA0466 or BMAA0973 or BMAA0973.
- H2O + Gly-Cys <-> Glycine + L-Cysteine in the cytosol. Gly-Cys aminopeptidase (EC 3.4.11.2), encoded by (BMA1556 and BMA1618) or BMA0672 or BMA0466 or BMAA0973 or BMAA0973.
- H2O + gly-glu-L <-> L-Glutamate + Glycine in the cytosol. methionyl aminopeptidase, encoded by (BMA1556 and BMA1618) or BMA0672 or BMA0466 or BMAA0973 or BMAA0973.
- ATP + L-Glutamate + 10-Formyltetrahydrofolate -> ADP + Phosphate + H+ + 10-Formyl-THF-L-glutamate in the cytosol. 10-Formyltetrahydrofolate:L-glutamate ligase (ADP-forming) (EC 6.3.2.12, 6.3.2.17), encoded by BMAA1717.
- H2O + ala-L-glu-L <-> L-Glutamate + L-Alanine in the cytosol. methionyl aminopeptidase, encoded by (BMA1556 and BMA1618) or BMA0672 or BMA0466 or BMAA0973 or BMAA0973.
- 2-Oxoglutarate + 4-Hydroxy-L-glutamate <-> L-Glutamate + 4-Hydroxy-2-oxoglutarate in the cytosol. 4-Hydroxy-L-glutamate:2-oxoglutarate aminotransferase (EC 2.6.1.23), encoded by BMA3061 and BMA1801 and BMA2971 and BMA0812 and BMAA0879 and BMAA1253 and BMAA1775.
- L-Glutamate + H+ + L-3-Cyanoalanine -> H2O + CO2 + gamma-Glutamyl-3-aminopropiononitrile in the cytosol. gamma-glutamyltranspeptidase family protein (EC 2.3.2.2), encoded by BMA3237 and BMAA0996 and BMA0245.
- H2O + ala-L-Thr-L <-> L-Alanine + L-Threonine in the cytosol. methionyl aminopeptidase, encoded by (BMA1556 and BMA1618) or BMA0672 or BMA0466 or BMAA0973 or BMAA0973.
- H2O + Ala-Gln <-> L-Alanine + L-Glutamine in the cytosol. aminopeptidase (EC 3.4.13.18), encoded by (BMA1556 and BMA1618) or BMA0672 or BMA0466 or BMAA0973 or BMAA0973.
- H2O + ala-L-asp-L <-> L-Alanine + L-Aspartate in the cytosol. aminopeptidase (EC 3.4.13.18), encoded by (BMA1556 and BMA1618) or BMA0672 or BMA0466 or BMAA0973 or BMAA0973.
- H2O + Ala-His <-> L-Alanine + L-Histidine in the cytosol. aminopeptidase (EC 3.4.13.18), encoded by (BMA1556 and BMA1618) or BMA0672 or BMA0466 or BMAA0973 or BMAA0973.
- H2O + H+ + met-L-ala-L <-> L-Alanine + L-Methionine in the cytosol. methionyl aminopeptidase, encoded by (BMA1556 and BMA1618) or BMA0672 or BMA0466 or BMAA0973 or BMAA0973.
- H2O + Gly-Met <-> Glycine + L-Methionine in the cytosol. aminopeptidase (EC 3.4.13.18), encoded by (BMA1556 and BMA1618) or BMA0672 or BMA0466 or BMAA0973 or BMAA0973.
- H2O + Gly-Leu <-> Glycine + L-Leucine in the cytosol. Gly-Leu aminopeptidase (EC 3.4.11.2), encoded by (BMA1556 and BMA1618) or BMA0672 or BMA0466 or BMAA0973 or BMAA0973.
- H2O + gly-asn-L <-> Glycine + L-Asparagine in the cytosol. methionyl aminopeptidase, encoded by (BMA1556 and BMA1618) or BMA0672 or BMA0466 or BMAA0973 or BMAA0973.
- O2 + L-Phenylalanine + Tetrahydrobiopterin -> L-Tyrosine + 4a-Hydroxytetrahydrobiopterin in the cytosol. L-phenylalanine,tetrahydrobiopterin:oxygen oxidoreductase(4-hydroxylating) (EC 1.14.16.1), encoded by BMA2927.
- 4a-Hydroxytetrahydrobiopterin <-> H2O + Dihydrobiopterin in the cytosol. 4a-hydroxytetrahydrobiopterin hydro-lyase (EC 4.2.1.96), encoded by BMA2926.
- S-Adenosyl-homocysteine + H+ + 5-Methyltetrahydropteroyltri-L-glutamate <-> S-Adenosyl-L-methionine + Tetrahydropteroyltri-L-glutamate in the cytosol. Methyltransferase (EC 2.1.1.-), encoded by BMA0467.
- NAD + TTP <-> NADP + H+ + dTDP in the cytosol. NAD kinase (dTTP) (EC 2.7.1.23), encoded by BMA2332.
- 24 UDP-N-acetylglucosamine + Palmitoyllipoteichoic acid (n=24), linked, unsubstituted <-> 24 UDP + Palmitoyllipoteichoic acid (n=24), linked, N-acetyl-D-glucosamine in the cytosol. palmitoyl-lipoteichoic acid synthesis (n=24), linked, N-acetylglucosamine substituted (EC 2.7.8.-), encoded by BMA2196 and BMA1977.
- H2O + gly-pro-L -> Glycine + L-Proline in the cytosol. methionyl aminopeptidase, encoded by (BMA1556 and BMA1618) or BMA0672 or BMA0466 or BMAA0973 or BMAA0973.
- O2 + 2 2-Methylbutyryl-CoA -> 2 H2O + 2 Tiglyl-CoA in the cytosol. (S)-2-methylbutanoyl-CoA:oxygen 2,3-oxidoreductase (EC 1.3.99.2), encoded by BMAA0802 and BMAA1018 and BMAA1017 and BMA0042.
- ATP + CoA + fa4 -> PPi + AMP + fa4coa in the cytosol. FACOAL150(anteiso) (EC 6.2.1.3), encoded by BMA2967 and BMA3166 and BMA0370 and BMAA1574 and BMA1134 and BMAA1016 and BMA1276 and BMA2959 and BMAA1459 and BMA3158 and BMAA1456.
- 24 UDP-N-acetylglucosamine + Anteisopentadecanoyllipoteichoic acid (n=24), linked, unsubstituted <-> 24 UDP + Anteisopentadecanoyllipoteichoic acid (n=24), linked, N-acetyl-D-glucosamine in the cytosol. anteisopentadecanoyl-lipoteichoic acid synthesis (n=24), linked, N-acetylglucosamine substituted (EC 2.7.8.-), encoded by BMA2196 and BMA1977.
- ATP + H2CO3 + AIR -> ADP + Phosphate + H+ + 5'-Phosphoribosyl-4-carboxy-5-aminoimidazole in the cytosol. NCAIR synthetase and NCAIR mutase, encoded by BMA0302 and BMA0301.
- O2 + FMNH2 + hexanesulfonate -> H2O + FMN + H+ + Sulfite + hexanal in the cytosol. FMN-dependent monooxygenase (hexanesulfonate), encoded by BMA1240 and BMA1239.
- NADH + H+ + 14-methyl-trans-pentadec-2-enoyl-ACP -> NAD + 14-methyl-pentadecanoyl-ACP in the cytosol. 14-methyl-trans-pentadec-2-enoyl-ACP:NAD+ oxidoreductase (A-specific) (EC 1.3.1.0), encoded by BMA1608 and BMAA1403.
- H2O + AIR <-> 0.5 O2 + Phosphate + H+ + Glycolaldehyde + Toxopyrimidine in the cytosol. 4-amino-5-hydroxymethyl-2-methylpyrimidine synthetase, encoded by BMA3090.
- Acetyl-CoA + Carboxybiotin-carboxyl-carrier protein -> Malonyl-CoA + Holo-[carboxylase] in the cytosol. Acetyl-CoA:carbon-dioxide ligase (ADP-forming) (EC 6.4.1.2), encoded by BMAA1718 and BMA1654.
- NADH + H+ + 10-methyl-trans-undec-2-enoyl-ACP -> NAD + 10-methyl-undecanoyl-ACP in the cytosol. 10-methyl-trans-undec-2-enoyl-ACP:NAD+ oxidoreductase (A-specific) (EC 1.3.1.0), encoded by BMA1608 and BMAA1403.
- Malonyl-acyl-carrierprotein- + 10-methyl-undecanoyl-ACP -> CO2 + ACP + 12-methyl-3-oxo-tridecanoyl-ACP in the cytosol. 10-methyl-undecanoyl-ACP:malonyl-[acyl-carrier-protein] C-acyltransferase (decarboxylating) (EC 2.3.1.0), encoded by BMA0534 and BMA2880 and BMA2878 and BMAA1218 and BMA0530.
- NADPH + H+ + 12-methyl-3-oxo-tridecanoyl-ACP <-> NADP + 12-methyl-3-hydroxy-tridecanoyl-ACP in the cytosol. 12-methyl-3-oxo-tridecanoyl-ACP:NADP+ oxidoreductase (EC 1.1.1.0), encoded by BMA0532.
- NADH + H+ + 6-methyl-trans-hept-2-enoyl-ACP -> NAD + 6-methyl-heptanoyl-ACP in the cytosol. 6-methyl-trans-hept-2-enoyl-ACP:NAD+ oxidoreductase (A-specific) (EC 1.3.1.0), encoded by BMA1608 and BMAA1403.
- Malonyl-acyl-carrierprotein- + 6-methyl-heptanoyl-ACP -> CO2 + ACP + 8-methyl-3-oxo-nonanoyl-ACP in the cytosol. 6-methyl-heptanoyl-ACP:malonyl-[acyl-carrier-protein] C-acyltransferase (decarboxylating) (EC 2.3.1.0), encoded by BMA0534 and BMA2880 and BMA2878 and BMAA1218 and BMA0530.
- NADPH + H+ + 8-methyl-3-oxo-nonanoyl-ACP <-> NADP + 8-methyl-3-hydroxy-nonanoyl-ACP in the cytosol. 8-methyl-3-oxo-nonanoyl-ACP:NADP+ oxidoreductase (EC 1.1.1.0), encoded by BMA0532.
- H+ + dATP + GMP <-> GDP + dADP in the cytosol. guanylate kinase (GMP:dATP), encoded by BMA2397 and BMA2096.
- -> RNA transcription in the cytosol. RNA transcription, encoded by BMA0401 and BMA2640 and BMA2914 and BMAA0339 and BMA3399 and BMA2606 and BMA1062 and BMA0543 and BMA3317.
- O2 + 4 H+ + 4 Cytochrome c2+ <-> 2 H2O + 4 Cytochrome c3+ in the cytosol. Ferrocytochrome-c:oxygen oxidoreductase (EC 1.7.2.1, 1.9.3.1), encoded by BMA3197 or BMA3196 or BMA3193.
- H2O + NAD + Aminoacetaldehyde -> NADH + Glycine + 2 H+ in the cytosol. aldehyde dehydrogenase (aminoacetaldehyde, NAD), encoded by BMAA1328 and BMA2986 and BMA3273 and BMA0735 and BMAA0213.
- H2O + Ala-Leu -> L-Alanine + L-Leucine in the cytosol. aminopeptidase (EC 3.4.13.18), encoded by (BMA1556 and BMA1618) or BMA0672 or BMA0466 or BMAA0973 or BMAA0973.
- ATP + CoA + fa12 -> PPi + AMP + fa12coa in the cytosol. FACOAL170(anteiso) (EC 6.2.1.3), encoded by BMA2967 and BMA3166 and BMA0370 and BMAA1574 and BMA1134 and BMAA1016 and BMA1276 and BMA2959 and BMAA1459 and BMA3158 and BMAA1456.
- O2 + 2-Octaprenyl-6-methoxyphenol -> H2O + 2-Octaprenyl-6-methoxy-1,4-benzoquinone in the cytosol. 2-octaprenyl-6-methoxyphenol hydroxylase, encoded by BMA2359.
- -> Protein biosynthesis in the cytosol. Protein biosynthesis, encoded by BMA1680 and BMA2631 and BMA2348 and BMA2242 and BMA2231 and BMA2623 and BMA2232 and BMA2610 and BMA1555 and BMA2630 and BMAA0336 and BMA0193 and BMA0377 and BMA0219 and BMA0927 and BMA1404 and BMA2609 and BMA2614 and BMA1344 and BMA2622 and BMA0165 and BMA0164 and BMA2617 and BMA2628 and BMA2619 and BMA2637 and BMA1600 and BMA0084 and BMA0895 and BMA1656 and BMA2607 and BMA2632 and BMA2624 and BMA2615 and BMA0403 and BMA2613 and BMA2618 and BMA0143 and BMA2872 and BMA2627 and BMA2118 and BMA0528 and BMA2636 and BMA1402 and BMA3400 and BMA1369 and BMA2633 and BMA1096 and BMAA0230 and BMA0709 and BMA2642 and BMA2626 and BMA1401 and BMA1093 and BMA1092 and BMA2625 and BMA2342 and BMA1835 and BMA2616 and BMA2608 and BMA2620 and BMA0218 and BMA2621 and BMA2341 and BMA2643 and BMAA0963 and BMAA0896 and BMA0163 and BMA2629 and BMA1700 and BMA0400 and BMA1091 and BMA2522 and BMA2453 and BMA1094 and BMA2604 and BMA2644 and BMA1653 and BMA2523.
- O2 + FMNH2 + butanesulfonate -> H2O + FMN + H+ + Sulfite + Butanal in the cytosol. FMNH2-dependent monooxygenase (butanesulfonate) (EC 1.14.14.5), encoded by BMA1240 and BMA1239.
- NADH + H+ + (2E)-Decenoyl-CoA -> NAD + Decanoyl-CoA in the cytosol. acyl-CoA dehydrogenase (decanoyl-CoA), encoded by BMAA0802 and BMAA1018 and BMAA1017 and BMA0042.
- ATP + D-Fructose <-> ADP + H+ + D-fructose-6-phosphate in the cytosol. ATP:D-fructose 6-phosphotransferase (EC 2.7.1.1, 2.7.1.4), encoded by BMA3386 and BMA0331.
- D-mannose-6-phosphate <-> D-fructose-6-phosphate in the cytosol. D-mannose-6-phosphate aldose-ketose-isomerase (EC 5.3.1.8), encoded by BMA0029 and BMA2310 and BMAA0422 and BMAA1857 and BMAA1334 and BMAA1711.
- D-glucose-6-phosphate <-> D-fructose-6-phosphate in the cytosol. D-glucose-6-phosphate aldose-ketose-isomerase (EC 5.3.1.9), encoded by BMA1449.
- ALCTT <-> 2-Oxo-3-hydroxyisovalerate in the cytosol. 2-Acetolactate methylmutase (EC 5.4.99.3), encoded by BMA1846 and BMAA1453.
- hexadecanoyl-acp + Malonyl-acyl-carrierprotein- -> CO2 + ACP + 3-Oxooctodecanoyl-ACP in the cytosol. 3-Oxooctodecanoyl-ACP:malonyl-[acyl-carrier-protein] C-acyltransferase (decarboxylating) (EC 2.3.1.0), encoded by BMA0534 and BMA2880 and BMA2878 and BMAA1218 and BMA0530.
- NADPH + H+ + 3-Oxooctodecanoyl-ACP <-> NADP + 3-Hydroxyoctodecanoyl-ACP in the cytosol. 3-Hydroxyoctodecanoyl-ACP:NADP+ oxidoreductase (EC 1.1.1.0), encoded by BMA0532.
- 24 UDP-N-acetylglucosamine + Isopentadecanoyllipoteichoic acid (n=24), linked, unsubstituted <-> 24 UDP + Isopentadecanoyllipoteichoic acid (n=24), linked, N-acetyl-D-glucosamine in the cytosol. isopentadecanoyl-lipoteichoic acid synthesis (n=24), linked, N-acetylglucosamine substituted (EC 2.7.8.-), encoded by BMA2196 and BMA1977.
- H2O + 5-Hydroxyisourate -> CO2 + H+ + (R)-Allantoin in the cytosol. rxn04132, no gene assigned.
- ATP + DKH <-> ADP + H+ + DKHP in the cytosol. ATP:5-dehydro-2-deoxy-D-gluconate 6-phosphotransferase, encoded by BMA0913 and BMA0910.
- 24 UDP-N-acetylglucosamine + Isoheptadecanoyllipoteichoic acid (n=24), linked, unsubstituted <-> 24 UDP + Isoheptadecanoyllipoteichoic acid (n=24), linked, N-acetyl-D-glucosamine in the cytosol. isoheptadecanoyl-lipoteichoic acid synthesis (n=24), linked, N-acetylglucosamine substituted (EC 2.7.8.-), encoded by BMA2196 and BMA1977.
- ATP + CoA + fa1 -> PPi + AMP + fa1coa in the cytosol. FACOAL140(ISO) (EC 6.2.1.3), encoded by BMA2967 and BMA3166 and BMA0370 and BMAA1574 and BMA1134 and BMAA1016 and BMA1276 and BMA2959 and BMAA1459 and BMA3158 and BMAA1456.
- H+ + Malonate -> CO2 + Acetate in the cytosol. malonate carboxy-lyase (biotin-independent/biotin-dependent) (EC 4.1.1.88, 4.1.1.89), encoded by BMA3036 and BMA3037 and BMA3034 and BMA3033 and BMA3035.
- Quinol + 2 NO <-> H2O + Chinone + Nitrous oxide in the cytosol. Nitrous-oxide:(acceptor) oxidoreductase (NO-forming) (EC 1.7.99.7), encoded by BMAA0799 and BMA0633.
- NADH + H+ + Nitrous oxide -> H2O + NAD + N2 in the cytosol. Nitrogen:(NAD) oxidoreductase (N2O-forming) (EC 1.7.99.6), encoded by BMA0995.
- NADH + H+ + 4-methyl-trans-pent-2-enoyl-ACP -> NAD + 4-methyl-pentanoyl-ACP in the cytosol. 4-methyl-trans-pent-2-enoyl-ACP:NAD+ oxidoreductase (A-specific) (EC 1.3.1.0), encoded by BMA1608 and BMAA1403.
- Malonyl-acyl-carrierprotein- + 4-methyl-pentanoyl-ACP -> CO2 + ACP + 6-methyl-3-oxo-heptanoyl-ACP in the cytosol. 4-methyl-pentanoyl-ACP:malonyl-[acyl-carrier-protein] C-acyltransferase (decarboxylating) (EC 2.3.1.0), encoded by BMA0534 and BMA2880 and BMA2878 and BMAA1218 and BMA0530.
- NADPH + H+ + 6-methyl-3-oxo-heptanoyl-ACP <-> NADP + 6-methyl-3-hydroxy-heptanoyl-ACP in the cytosol. 6-methyl-3-oxo-heptanoyl-ACP:NADP+ oxidoreductase (EC 1.1.1.0), encoded by BMA0532.
- NADH + H+ + 12-methyl-trans-tridec-2-enoyl-ACP -> NAD + 12-methyl-tridecanoyl-ACP in the cytosol. 12-methyl-trans-tridec-2-enoyl-ACP:NAD+ oxidoreductase (A-specific) (EC 1.3.1.0), encoded by BMA1608 and BMAA1403.
- Malonyl-acyl-carrierprotein- + 12-methyl-tridecanoyl-ACP -> CO2 + ACP + 14-methyl-3-oxo-pentadecanoyl-ACP in the cytosol. 12-methyl-tridecanoyl-ACP:malonyl-[acyl-carrier-protein] C-acyltransferase (decarboxylating) (EC 2.3.1.0), encoded by BMA0534 and BMA2880 and BMA2878 and BMAA1218 and BMA0530.
- NADPH + H+ + 14-methyl-3-oxo-pentadecanoyl-ACP <-> NADP + 14-methyl-3-hydroxy-pentadecanoyl-ACP in the cytosol. 14-methyl-3-oxo-pentadecanoyl-ACP:NADP+ oxidoreductase (EC 1.1.1.0), encoded by BMA0532.
- H2O + Glycerone-phosphate -> Phosphate + Glycerone in the cytosol. Glycerone phosphate phosphohydrolase (alkaline optimum) (EC 3.1.3.1, 3.1.3.2), encoded by BMA1786 and BMA0106.
- H+ + Glycerol-3-phosphate + Palmitoyl-CoA -> CoA + 1-hexadecanoyl-sn-glycerol 3-phosphate in the cytosol. glycerol-3-phosphate: acyl-coa acyltransferase (16:0) (EC 2.3.1.15), encoded by BMA0372 and BMA0529.
- Palmitoyl-CoA + 1-hexadecanoyl-sn-glycerol 3-phosphate -> CoA + 1,2-dihexadecanoyl-sn-glycerol 3-phosphate in the cytosol. palmitoyl-1-acylglycerol-3-phosphate O-acyltransferase (EC 2.3.1.51), encoded by BMA1992.
- ATP + CoA + fa11 -> PPi + AMP + fa11coa in the cytosol. FACOAL170(ISO) (EC 6.2.1.3), encoded by BMA2967 and BMA3166 and BMA0370 and BMAA1574 and BMA1134 and BMAA1016 and BMA1276 and BMA2959 and BMAA1459 and BMA3158 and BMAA1456.
- 24 UDP-N-acetylglucosamine + Stearoyllipoteichoic acid (n=24), linked, unsubstituted <-> 24 UDP + Stearoyllipoteichoic acid (n=24), linked, N-acetyl-D-glucosamine in the cytosol. stearoyl-lipoteichoic acid synthesis (n=24), linked, N-acetylglucosamine substituted (EC 2.7.8.-), encoded by BMA2196 and BMA1977.
- ATP + CoA + fa3 -> PPi + AMP + fa3coa in the cytosol. FACOAL150(ISO) (EC 6.2.1.3), encoded by BMA2967 and BMA3166 and BMA0370 and BMAA1574 and BMA1134 and BMAA1016 and BMA1276 and BMA2959 and BMAA1459 and BMA3158 and BMAA1456.
- NAD + Dihydrolipoamide <-> NADH + H+ + Lipoamide in the cytosol. Dihydrolipoamide:NAD+ oxidoreductase (EC 1.8.1.4), encoded by BMAA2010 or BMA1050 or BMA1719.
- 24 UDP-N-acetylglucosamine + Isohexadecanoyllipoteichoic acid (n=24), linked, unsubstituted <-> 24 UDP + Isohexadecanoyllipoteichoic acid (n=24), linked, N-acetyl-D-glucosamine in the cytosol. isohexadecanoyl-lipoteichoic acid synthesis (n=24), linked, N-acetylglucosamine substituted (EC 2.7.8.-), encoded by BMA2196 and BMA1977.
- NADH + H+ + 8-methyl-trans-non-2-enoyl-ACP -> NAD + 8-methyl-nonanoyl-ACP in the cytosol. 8-methyl-trans-non-2-enoyl-ACP:NAD+ oxidoreductase (A-specific) (EC 1.3.1.0), encoded by BMA1608 and BMAA1403.
- Malonyl-acyl-carrierprotein- + 8-methyl-nonanoyl-ACP -> CO2 + ACP + 10-methyl-3-oxo-undecanoyl-ACP in the cytosol. 8-methyl-nonanoyl-ACP:malonyl-[acyl-carrier-protein] C-acyltransferase (decarboxylating) (EC 2.3.1.0), encoded by BMA0534 and BMA2880 and BMA2878 and BMAA1218 and BMA0530.
- NADPH + H+ + 10-methyl-3-oxo-undecanoyl-ACP <-> NADP + 10-methyl-3-hydroxy-undecanoyl-ACP in the cytosol. 10-methyl-3-oxo-undecanoyl-ACP:NADP+ oxidoreductase (EC 1.1.1.0), encoded by BMA0532.
- NADH + H+ + (2E)-Dodecenoyl-CoA -> NAD + Lauroyl-CoA in the cytosol. acyl-CoA dehydrogenase (dodecanoyl-CoA), encoded by BMAA0802 and BMAA1018 and BMAA1017 and BMA0042.
- H2O + 5-Hydroxyisourate -> CO2 + H+ + Allantoin in the cytosol. rxn04133, no gene assigned.
- 24 UDP-N-acetylglucosamine + Myristoyllipoteichoic acid (n=24), linked, unsubstituted <-> 24 UDP + Myristoyllipoteichoic acid (n=24), linked, N-acetyl-D-glucosamine in the cytosol. myristoyl-lipoteichoic acid synthesis (n=24), linked, N-acetylglucosamine substituted (EC 2.7.8.-), encoded by BMA2196 and BMA1977.
- NADP + Protein dithiol <-> NADPH + H+ + Protein disulfide in the cytosol. protein-dithiol:NADP+ oxidoreductase (EC 1.8.1.8), encoded by BMA2602.
- H2O + Cystathionine -> NH3 + Pyruvate + Homocysteine in the cytosol. Cystathionine L-homocysteine-lyase (deaminating) (EC 4.4.1.8), encoded by BMA1314.
- TPP + ALCTT <-> Pyruvate + 2-Hydroxyethyl-ThPP in the cytosol. 2-Acetolactate pyruvate-lyase (carboxylating) (EC 2.2.1.6), encoded by BMA1847 and BMA1848.
- 2-Oxobutyrate + 2-Hydroxyethyl-ThPP <-> TPP + 2-Aceto-2-hydroxybutanoate in the cytosol. (S)-2-Aceto-2-hydroxybutanoate pyruvate-lyase (carboxylating) (EC 2.2.1.6), encoded by BMA1847 and BMA1848.
- NADH + H+ + trans-Octodec-2-enoyl-ACP -> NAD + Octodecanoyl-ACP in the cytosol. trans-Octodec-2-enoyl-ACP:NAD+ oxidoreductase (A-specific) (EC 1.3.1.0), encoded by BMA1608 and BMAA1403.
- 24 UDP-N-acetylglucosamine + Isotetradecanoyllipoteichoic acid (n=24), linked, unsubstituted <-> 24 UDP + Isotetradecanoyllipoteichoic acid (n=24), linked, N-acetyl-D-glucosamine in the cytosol. isotetradecanoyl-lipoteichoic acid synthesis (n=24), linked, N-acetylglucosamine substituted (EC 2.7.8.-), encoded by BMA2196 and BMA1977.
- H+ + 5-Methylthioadenosine + L-Homoserine -> H2O + S-Adenosyl-L-methionine in the cytosol. S-Adenosyl-L-methionine hydrolase (EC 3.3.1.2), no gene assigned.
- H2O + Adenosine 3-5-bisphosphate -> Phosphate + AMP in the cytosol. Adenosine 3',5'-bisphosphate 3'-phosphohydrolase (EC 3.1.3.7), no gene assigned.
- 2-Oxoglutarate + H+ + Isochorismate -> CO2 + Pyruvate + SHCHC in the cytosol. menaquinone biosynthesis protein-related (EC 2.5.1.64, 4.1.1.71, 4.1.3.-), no gene assigned.
- H2O + trdox + Peptide-L-methionine <-> trdrd + Peptide-L-methionine (R)-S-oxide in the cytosol. peptide-methionine:thioredoxin-disulfide S-oxidoreductase (EC 1.8.4.12), encoded by BMA1441.
- H2O2 + trdrd -> 2 H2O + trdox in the cytosol. hydrogen peroxide reductase (thioredoxin) (EC 1.11.1.-), encoded by BMA1364.